# Carbon fixation in photosynthetic organisms - Curtobacterium sp. YC1
KEGG pathway cuy00710
Organism: Curtobacterium sp. YC1 (Prokaryotes > Bacteria > Actinomycetota > Curtobacterium)
The steps and any description are KEGG's general ones. This genome's genes are matched to them by orthology.
Only part of this genome's gene assignments is listed here.
Class: Metabolism > Energy metabolism

[Reactions]
- 3-Phospho-D-glyceroyl phosphate => D-Glyceraldehyde 3-phosphate. D-Glyceraldehyde 3-phosphate + Orthophosphate + NAD+ <=> 3-Phospho-D-glyceroyl phosphate + NADH + H+ (R01061, EC 1.2.1.12). Catalysed by glyceraldehyde 3-phosphate dehydrogenase (phosphorylating): gap (I8920_08355).
- D-Glyceraldehyde 3-phosphate <=> Glycerone phosphate (R01015, EC 5.3.1.1). Catalysed by triosephosphate isomerase (TIM): I8920_00180, I8920_08345.
- D-Fructose 1,6-bisphosphate => D-Fructose 6-phosphate. D-Fructose 1,6-bisphosphate + H2O <=> D-Fructose 6-phosphate + Orthophosphate (R00762, EC 3.1.3.11). Catalysed by fructose-1,6-bisphosphatase II: glpX (I8920_03825).
- D-Erythrose 4-phosphate + D-Fructose 6-phosphate => Sedoheptulose 7-phosphate + D-Glyceraldehyde 3-phosphate. Sedoheptulose 7-phosphate + D-Glyceraldehyde 3-phosphate <=> D-Erythrose 4-phosphate + D-Fructose 6-phosphate (R08575, EC 2.2.1.2). Catalysed by transaldolase: tal (I8920_08310).
- D-Ribose 5-phosphate <=> D-Ribulose 5-phosphate (R01056, EC 5.3.1.6). Catalysed by ribose 5-phosphate isomerase B: I8920_04750.
- D-Xylulose 5-phosphate => D-Ribulose 5-phosphate. D-Ribulose 5-phosphate <=> D-Xylulose 5-phosphate (R01529, EC 5.1.3.1). Catalysed by ribulose-phosphate 3-epimerase: rpe (I8920_08510).
- Phosphoenolpyruvate => Oxaloacetate. Orthophosphate + Oxaloacetate <=> H2O + Phosphoenolpyruvate + CO2 (R00345, EC 4.1.1.31). Catalysed by phosphoenolpyruvate carboxylase: I8920_07090.
